AGORA 1.03 Clostridium beijerinckii NCIMB 8052: Peptide metabolism
Organism: Clostridium beijerinckii NCIMB 8052
18 reactions and 7 genes.

1. Hydrolysis of L-alanyl-L-aspartate (ALAASP1c)
   L-alanyl-L-aspartate + H2O <=> L-alanine + L-aspartate(1-)  (cytosol)
   Genes: (g.689.peg.174 or g.689.peg.3403 or g.689.peg.359) or g.689.peg.2277 or g.689.peg.2593 or g.689.peg.4511 or g.689.peg.1968

2. Hydrolysis of L-alanyl-L-glutamine (ALAGLN1c)
   L-alanyl-L-glutamine + H2O <=> L-alanine + L-glutamine  (cytosol)
   Genes: (g.689.peg.3403 or g.689.peg.359 or g.689.peg.174) or g.689.peg.2277 or g.689.peg.2593 or g.689.peg.4511 or g.689.peg.1968

3. Hydrolysis of L-alanyl-L-glutamate (ALAGLU1c)
   L-alanyl-L-glutamate + H2O <=> L-alanine + L-glutamate(1-)  (cytosol)
   Genes: (g.689.peg.174 or g.689.peg.3403 or g.689.peg.359) or g.689.peg.2277 or g.689.peg.2593 or g.689.peg.4511 or g.689.peg.1968

4. Hydrolysis of L-alanylglycine (ALAGLY1c)
   L-alanylglycine + H2O <=> L-alanine + Glycine  (cytosol)
   Genes: (g.689.peg.359 or g.689.peg.3403 or g.689.peg.174) or g.689.peg.2277 or g.689.peg.2593 or g.689.peg.4511 or g.689.peg.1968

5. Hydrolysis of L-alanyl-L-histidine (ALAHIS1c)
   L-alanyl-L-histidine + H2O <=> L-alanine + L-histidine  (cytosol)
   Genes: (g.689.peg.174 or g.689.peg.3403 or g.689.peg.359) or g.689.peg.2277 or g.689.peg.2593 or g.689.peg.4511 or g.689.peg.1968

6. Hydrolysis of L-alanyl-L-leucine (ALALEU1c)
   L-alanyl-L-leucine + H2O <=> L-alanine + L-leucine  (cytosol)
   Genes: (g.689.peg.174 or g.689.peg.359 or g.689.peg.3403) or g.689.peg.2277 or g.689.peg.2593 or g.689.peg.4511 or g.689.peg.1968

7. Hydrolysis of L-alanyl-L-threonine (ALATHR1c)
   L-alanyl-L-threonine + H2O <=> L-alanine + L-threonine  (cytosol)
   Genes: (g.689.peg.174 or g.689.peg.3403 or g.689.peg.359) or g.689.peg.2277 or g.689.peg.2593 or g.689.peg.4511 or g.689.peg.1968

8. Hydrolysis of L-methionyl-L-alanine (METALA1c)
   H2O + L-methionyl-L-alanine <=> L-alanine + L-methionine  (cytosol)
   Genes: (g.689.peg.359 or g.689.peg.3403 or g.689.peg.174) or g.689.peg.2277 or g.689.peg.2593 or g.689.peg.4511 or g.689.peg.1968

9. Hydrolysis of Glycyl-L-methionine (GLYMET1c)
   Glycyl-L-methionine + H2O <=> Glycine + L-methionine  (cytosol)
   Genes: (g.689.peg.359 or g.689.peg.3403 or g.689.peg.174) or g.689.peg.2277 or g.689.peg.2593 or g.689.peg.4511 or g.689.peg.1968

10. Hydrolysis of Glycyl-L-asparagine (GLYASN1c)
   Glycyl-L-asparagine + H2O <=> L-asparagine + Glycine  (cytosol)
   Genes: (g.689.peg.359 or g.689.peg.3403 or g.689.peg.174) or g.689.peg.2277 or g.689.peg.2593 or g.689.peg.4511 or g.689.peg.1968

11. Hydrolysis of Glycyl-L-aspartate (GLYASP1c)
   Glycyl-L-aspartate + H2O <=> L-aspartate(1-) + Glycine  (cytosol)
   Genes: (g.689.peg.3403 or g.689.peg.359 or g.689.peg.174) or g.689.peg.2277 or g.689.peg.2593 or g.689.peg.4511 or g.689.peg.1968

12. Hydrolysis of Glycyl-L-glutamine (GLYGLN1c)
   Glycyl-L-glutamine + H2O <=> L-glutamine + Glycine  (cytosol)
   Genes: (g.689.peg.174 or g.689.peg.359 or g.689.peg.3403) or g.689.peg.2277 or g.689.peg.2593 or g.689.peg.4511 or g.689.peg.1968

13. Hydrolysis of Glycyl-L-glutamate (GLYGLU1c)
   Glycyl-L-glutamate + H2O <=> L-glutamate(1-) + Glycine  (cytosol)
   Genes: (g.689.peg.174 or g.689.peg.359 or g.689.peg.3403) or g.689.peg.2277 or g.689.peg.2593 or g.689.peg.4511 or g.689.peg.1968

14. Hydrolysis of Glycylleucine (GLYLEUHYDROc), EC 3.4.11.2
   Glycylleucine + H2O <=> Glycine + L-leucine  (cytosol)
   Genes: (g.689.peg.359 or g.689.peg.3403 or g.689.peg.174) or g.689.peg.2277 or g.689.peg.2593 or g.689.peg.4511 or g.689.peg.1968

15. Hydrolysis of Glycylphenylalanine (GLYPHEHYc), EC 3.4.11.2, 3.4.13
   Glycylphenylalanine + H2O <=> Glycine + L-phenylalanine  (cytosol)
   Genes: (g.689.peg.174 or g.689.peg.3403 or g.689.peg.359) or g.689.peg.2277 or g.689.peg.2593 or g.689.peg.4511 or g.689.peg.1968

16. Hydrolysis of Prolylglycine (GLYPROPRO1c), EC 3.4.13.18
   Glycylproline + H2O <=> Glycine + L-proline  (cytosol)
   Genes: (g.689.peg.359 or g.689.peg.3403 or g.689.peg.174) or g.689.peg.2277 or g.689.peg.2593 or g.689.peg.4511 or g.689.peg.1968

17. Hydrolysis of Glycyl-L-tyrosine (GLYTYR1c)
   Glycyl-L-tyrosine + H2O <=> Glycine + L-tyrosine  (cytosol)
   Genes: (g.689.peg.359 or g.689.peg.3403 or g.689.peg.174) or g.689.peg.2277 or g.689.peg.2593 or g.689.peg.4511 or g.689.peg.1968

18. Gly-Cys aminopeptidase (AMPTASEGC)
   Gly-Cys + H2O => L-cysteine + Glycine  (cytosol)
   Genes: (g.689.peg.359 or g.689.peg.3403 or g.689.peg.174) or g.689.peg.2277 or g.689.peg.2593 or g.689.peg.4511 or g.689.peg.1968

Genes: g.689.peg.174, g.689.peg.3403, g.689.peg.359, g.689.peg.2277, g.689.peg.2593, g.689.peg.4511, g.689.peg.1968